One subsystem of Lactobacillus plantarum strain CIF17A4 (Tjmoutinho/Lactobacillus), a genome-scale metabolic model of Lactiplantibacillus plantarum: 42 reactions and 39 genes.
The model file names no subsystems; reactions are grouped by the subsystem or pathway that their identifiers have in BiGG, VMH, KEGG or MetaCyc, so a group may be only a fragment of its pathway.

1. ATP:CMP phosphotransferase, EC 2.7.4.14, 2.7.4.25
   ATP + CMP + H+ <-> ADP + CDP  (cytosol)
   Genes: 1590_._342_._peg_._742

2. 2'-Deoxycytidine diphosphate:oxidized-thioredoxin 2'-oxidoreductase, EC 1.17.4.1
   CDP + trdrd -> H2O + dCDP + trdox  (cytosol)
   Genes: 1590_._342_._peg_._1223 and 1590_._342_._peg_._1224 and 1590_._342_._peg_._1618

3. ATP:dCDP phosphotransferase, EC 2.7.4.6
   ATP + dCDP <-> ADP + dCTP  (cytosol)
   Genes: 1590_._342_._peg_._1464

4. ATP:dCMP phosphotransferase, EC 2.7.4.14, 2.7.4.25
   ATP + H+ + dCMP <-> ADP + dCDP  (cytosol)
   Genes: 1590_._342_._peg_._742

5. NADPH:oxidized-thioredoxin oxidoreductase, EC 1.6.4.5, 1.8.1.9
   NADPH + H+ + trdox <-> NADP + trdrd  (cytosol)
   Genes: 1590_._342_._peg_._1283 or 1590_._342_._peg_._2976

6. 2'-Deoxyuridine 5'-triphosphate:oxydized-thioredoxin 2'-oxidoreductase, EC 1.17.4.2
   CTP + trdrd -> H2O + dCTP + trdox  (cytosol)
   Genes: 1590_._342_._peg_._2479

7. 2'-Deoxyuridine 5'-triphosphate:oxydized-thioredoxin 2'-oxidoreductase, EC 1.17.4.2
   UTP + trdrd -> H2O + dUTP + trdox  (cytosol)
   Genes: 1590_._342_._peg_._2479

8. ATP:dUDP phosphotransferase, EC 2.7.4.6
   ATP + dUDP <-> ADP + dUTP  (cytosol)
   Genes: 1590_._342_._peg_._1464

9. dUTP nucleotidohydrolase, EC 3.6.1.19, 3.6.1.23
   H2O + dUTP -> PPi + 2 H+ + dUMP  (cytosol)
   Genes: 1590_._342_._peg_._1199 or 1590_._342_._peg_._521

10. ATP:deoxyuridine 5'-phosphotransferase, EC 2.7.1.21
   ATP + Deoxyuridine <-> ADP + H+ + dUMP  (cytosol)
   Genes: 1590_._342_._peg_._2438

11. ATP:dUMP phosphotransferase, EC 2.7.4.4, 2.7.4.9
   ATP + H+ + dUMP <-> ADP + dUDP  (cytosol)
   Genes: 1590_._342_._peg_._239

12. 5,10-Methylenetetrahydrofolate:dUMP C-methyltransferase, EC 2.1.1.45
   5-10-Methylenetetrahydrofolate + dUMP -> dTMP + Dihydrofolate  (cytosol)
   Genes: 1590_._342_._peg_._732

13. ATP:thymidine 5'-phosphotransferase, EC 2.7.1.21
   ATP + Thymidine <-> ADP + H+ + dTMP  (cytosol)
   Genes: 1590_._342_._peg_._2438

14. ATP:dTMP phosphotransferase, EC 2.7.4.12, 2.7.4.13, 2.7.4.9
   ATP + H+ + dTMP <-> ADP + dTDP  (cytosol)
   Genes: 1590_._342_._peg_._1233

15. ATP:dTDP phosphotransferase, EC 2.7.4.6
   ATP + dTDP <-> ADP + TTP  (cytosol)
   Genes: 1590_._342_._peg_._1464

16. 2'-Deoxyuridine 5'-diphosphate:oxidized-thioredoxin 2'-oxidoreductase, EC 1.17.4.1
   UDP + trdrd -> H2O + dUDP + trdox  (cytosol)
   Genes: 1590_._342_._peg_._1223 and 1590_._342_._peg_._1224 and 1590_._342_._peg_._1618

17. ATP:CDP phosphotransferase, EC 2.7.4.6
   ATP + CDP <-> ADP + CTP  (cytosol)
   Genes: 1590_._342_._peg_._1464

18. UTP:ammonia ligase(ADP-forming), EC 6.3.4.2
   ATP + NH3 + UTP <-> ADP + Phosphate + CTP + 2 H+  (cytosol)
   Genes: 1590_._342_._peg_._1942 or 1590_._342_._peg_._1296

19. dCMP aminohydrolase, EC 3.5.4.12
   H2O + H+ + dCMP -> NH3 + dUMP  (cytosol)
   Genes: 1590_._342_._peg_._1707

20. Orotidine-5'-phosphate:diphosphate phospho-alpha-D-ribosyl-transferase, EC 2.4.2.10
   PRPP + Orotate -> PPi + H+ + Orotidylic acid  (cytosol)
   Genes: 1590_._342_._peg_._1598 or 1590_._342_._peg_._1577

21. orotidine-5'-phosphate carboxy-lyase (UMP-forming), EC 4.1.1.23
   H+ + Orotidylic acid -> CO2 + UMP  (cytosol)
   Genes: 1590_._342_._peg_._1597

22. GTP:uridine 5'-phosphotransferase, EC 2.7.1.48
   GTP + Uridine <-> GDP + H+ + UMP  (cytosol)
   Genes: 1590_._342_._peg_._190

23. ATP:UMP phosphotransferase, EC 2.7.4.14, 2.7.4.22, 2.7.4.4
   ATP + H+ + UMP <-> ADP + UDP  (cytosol)
   Genes: 1590_._342_._peg_._1062 or 1590_._342_._peg_._239

24. ATP:uridine 5'-phosphotransferase, EC 2.7.1.48
   ATP + Uridine <-> ADP + H+ + UMP  (cytosol)
   Genes: 1590_._342_._peg_._190

25. ITP:uridine 5'-phosphotransferase, EC 2.7.1.48
   ITP + Uridine <-> H+ + IDP + UMP  (cytosol)
   Genes: 1590_._342_._peg_._190

26. ITP:cytidine 5'-phosphotransferase, EC 2.7.1.48
   ITP + Cytidine <-> CMP + H+ + IDP  (cytosol)
   Genes: 1590_._342_._peg_._742

27. (S)-Dihydroorotate amidohydrolase, EC 3.5.2.3
   H2O + S-Dihydroorotate <-> H+ + N-Carbamoyl-L-aspartate  (cytosol)
   Genes: 1590_._342_._peg_._1593

28. GTP:cytidine 5'-phosphotransferase, EC 2.7.1.-, 2.7.1.48
   GTP + Cytidine <-> GDP + CMP + H+  (cytosol)
   Genes: 1590_._342_._peg_._190

29. 2',3'-Cyclic CMP 3'-nucleotidohydrolase, EC 3.1.4.16
   H2O + 2',3'-Cyclic CMP -> H+ + 3'-CMP  (cytosol)
   Genes: 1590_._342_._peg_._527

30. 5,6-Dihydrouracil:NAD+ oxidoreductase, EC 1.3.1.1
   NAD + Hydrouracil <-> NADH + H+ + Uracil  (cytosol)
   Genes: 1590_._342_._peg_._832

31. uracil hydro-lyase (adding D-ribose 5-phosphate;pseudouridine-5'-phosphate-forming), EC 3.2.-.-, 4.2.1.70
   Uracil + ribose-5-phosphate -> H2O + Pseudouridine 5'-phosphate  (cytosol)
   Genes: 1590_._342_._peg_._11 and 1590_._342_._peg_._658 and 1590_._342_._peg_._747

32. UMP:diphosphate phospho-alpha-D-ribosyltransferase, EC 2.4.2.9
   Uracil + PRPP -> PPi + H+ + UMP  (cytosol)
   Genes: (1590_._342_._peg_._1591 or 1590_._342_._peg_._659) and 1590_._342_._peg_._2433

33. 2',3'-Cyclic UMP 3'-nucleotidohydrolase, EC 3.1.4.16
   H2O + 2',3'-Cyclic UMP -> H+ + 3'-UMP  (cytosol)
   Genes: 1590_._342_._peg_._527

34. hydrogen-carbonate:L-glutamine amido-ligase (ADP-forming, carbamate-phosphorylating), EC 6.3.5.5
   H2O + 2 ATP + L-Glutamine + H2CO3 -> 2 ADP + Phosphate + L-Glutamate + 2 H+ + Carbamoylphosphate  (cytosol)
   Genes: (1590_._342_._peg_._1594 or 1590_._342_._peg_._1969 or 1590_._342_._peg_._660) and (1590_._342_._peg_._1595 or 1590_._342_._peg_._1968 or 1590_._342_._peg_._661)

35. Carbamoyl-phosphate:L-aspartate carbamoyltransferase, EC 2.1.3.2
   L-Aspartate + Carbamoylphosphate -> Phosphate + H+ + N-Carbamoyl-L-aspartate  (cytosol)
   Genes: 1590_._342_._peg_._1592

36. ATP:cytidine 5'-phosphotransferase, EC 2.7.1.-, 2.7.1.213, 2.7.1.48
   ATP + Cytidine <-> ADP + CMP + H+  (cytosol)
   Genes: 1590_._342_._peg_._190

37. Deoxycytidine aminohydrolase, EC 3.5.4.14, 3.5.4.5
   H2O + H+ + Deoxycytidine -> NH3 + Deoxyuridine  (cytosol)
   Genes: 1590_._342_._peg_._227

38. Cytidine aminohydrolase, EC 3.5.4.5
   H2O + H+ + Cytidine -> NH3 + Uridine  (cytosol)
   Genes: 1590_._342_._peg_._227

39. 5,6-Dihydrothymine:NAD+ oxidoreductase, EC 1.3.1.1
   NAD + Dihydrothymine <-> NADH + H+ + Thymine  (cytosol)
   Genes: 1590_._342_._peg_._832

40. ATP:UDP phosphotransferase, EC 2.7.4.6
   ATP + UDP <-> ADP + UTP  (cytosol)
   Genes: 1590_._342_._peg_._1464

41. UTP:L-glutamine amido-ligase (ADP-forming), EC 6.3.4.2
   H2O + ATP + L-Glutamine + UTP -> ADP + Phosphate + L-Glutamate + CTP + 2 H+  (cytosol)
   Genes: 1590_._342_._peg_._1942 or 1590_._342_._peg_._1296

42. UTP:cytidine 5'-phosphotransferase, EC 2.7.1.48
   UTP + Cytidine <-> UDP + CMP + H+  (cytosol)
   Genes: 1590_._342_._peg_._190

Genes: 1590_._342_._peg_._742, 1590_._342_._peg_._1464, 1590_._342_._peg_._2479, 1590_._342_._peg_._1597, 1590_._342_._peg_._1707, 1590_._342_._peg_._1598, 1590_._342_._peg_._1577, 1590_._342_._peg_._1593, 1590_._342_._peg_._190, 1590_._342_._peg_._527, 1590_._342_._peg_._2438, 1590_._342_._peg_._832, 1590_._342_._peg_._11, 1590_._342_._peg_._658, 1590_._342_._peg_._747, 1590_._342_._peg_._1591, 1590_._342_._peg_._659, 1590_._342_._peg_._2433, 1590_._342_._peg_._1942, 1590_._342_._peg_._1296, 1590_._342_._peg_._1592, 1590_._342_._peg_._1594, 1590_._342_._peg_._1969, 1590_._342_._peg_._660, 1590_._342_._peg_._1595, 1590_._342_._peg_._1968, 1590_._342_._peg_._661, 1590_._342_._peg_._239, 1590_._342_._peg_._227, 1590_._342_._peg_._1223, 1590_._342_._peg_._1224, 1590_._342_._peg_._1618, 1590_._342_._peg_._1062, 1590_._342_._peg_._1199, 1590_._342_._peg_._521, 1590_._342_._peg_._1233, 1590_._342_._peg_._1283, 1590_._342_._peg_._2976, 1590_._342_._peg_._732

Subsystem: Pyrimidine metabolism